# Aminoacyl-tRNA biosynthesis - Streptococcus agalactiae 138spar
KEGG pathway sagc00970
Organism: Streptococcus agalactiae 138spar (Prokaryotes > Bacteria > Bacilli > Streptococcus)
Projected from a reference pathway through KEGG orthologs, so not all of it need apply to this organism.
Class: Genetic Information Processing > Translation

Reactions:
L-Asparaginyl-tRNA(Asn) => L-Aspartyl-tRNA(Asn). L-Asparaginyl-tRNA(Asn) + L-Glutamate + Orthophosphate + ADP <=> L-Aspartyl-tRNA(Asn) + L-Glutamine + ATP + H2O (R04212, EC 6.3.5.6). Catalysed by aspartyl-tRNA(Asn)/glutamyl-tRNA(Gln) amidotransferase subunit A: gatA (DN94_07450); aspartyl-tRNA(Asn)/glutamyl-tRNA(Gln) amidotransferase subunit B: DN94_07445; aspartyl-tRNA(Asn)/glutamyl-tRNA(Gln) amidotransferase subunit C: DN94_07455.
L-Glutamate => L-Glutamyl-tRNA(Gln). ATP + L-Glutamate + tRNA(Gln) <=> AMP + Diphosphate + L-Glutamyl-tRNA(Gln) (R03651, EC 6.1.1.24). Catalysed by nondiscriminating glutamyl-tRNA synthetase: DN94_01630.
Glutaminyl-tRNA => L-Glutamyl-tRNA(Gln). Glutaminyl-tRNA + L-Glutamate + Orthophosphate + ADP <=> L-Glutamyl-tRNA(Gln) + L-Glutamine + ATP + H2O (R03905, EC 6.3.5.7). Catalysed by aspartyl-tRNA(Asn)/glutamyl-tRNA(Gln) amidotransferase subunit A: gatA; aspartyl-tRNA(Asn)/glutamyl-tRNA(Gln) amidotransferase subunit B: DN94_07445; aspartyl-tRNA(Asn)/glutamyl-tRNA(Gln) amidotransferase subunit C: DN94_07455.
L-Glutamate => L-Glutamyl-tRNA(Glu). tRNA(Glu) + L-Glutamate + ATP <=> L-Glutamyl-tRNA(Glu) + Diphosphate + AMP (R05578, EC 6.1.1.24). Catalysed by nondiscriminating glutamyl-tRNA synthetase: DN94_01630.

Other genes on the map:
DN94_00085: tRNA-Ala [K14218]
DN94_00965: tRNA-Ala [K14218]
DN94_01430: tRNA-Ala [K14218]
DN94_01830: tRNA-Ala [K14218]
DN94_02225: tRNA-Ala [K14218]
DN94_01015: tRNA-Arg [K14219]
DN94_01445: tRNA-Arg [K14219]
DN94_03000: tRNA-Arg [K14219]
DN94_05345: tRNA-Arg [K14219]
DN94_09355: tRNA-Arg [K14219]
DN94_00600: tRNA-Asn [K14220]
DN94_09345: tRNA-Asn [K14220]
DN94_00985: tRNA-Asp [K14221]
DN94_08265: tRNA-Cys [K14222]
DN94_00170: tRNA-Gln [K14223]
DN94_01485: tRNA-Gln [K14223]
DN94_05355: tRNA-Gln [K14223]
DN94_06010: tRNA-Gln [K14223]
DN94_00115: tRNA-Glu [K14224]
DN94_02255: tRNA-Glu [K14224]
DN94_06005: tRNA-Glu [K14224]
DN94_09350: tRNA-Glu [K14224]
DN94_00105: tRNA-Gly [K14225]
DN94_01005: tRNA-Gly [K14225]
DN94_01050: tRNA-Gly [K14225]
DN94_02245: tRNA-Gly [K14225]
DN94_00165: tRNA-His [K14226]
DN94_01480: tRNA-His [K14226]
DN94_00110: tRNA-Ile [K14227]
DN94_01055: tRNA-Ile [K14227]
DN94_02250: tRNA-Ile [K14227]
DN94_00175: tRNA-Leu [K14228]
DN94_00995: tRNA-Leu [K14228]
DN94_01010: tRNA-Leu [K14228]
DN94_01490: tRNA-Leu [K14228]
DN94_01605: tRNA-Leu [K14228]
DN94_00990: tRNA-Lys [K14229]
DN94_08710: tRNA-Lys [K14229]
DN94_00125: tRNA-Met [K14230]
DN94_00145: tRNA-Met [K14230]
DN94_01025: tRNA-Met [K14230]
DN94_01030: tRNA-Met [K14230]
DN94_01040: tRNA-Met [K14230]
DN94_01460: tRNA-Met [K14230]
DN94_00150: tRNA-Phe [K14231]
DN94_01045: tRNA-Phe [K14231]
DN94_01465: tRNA-Phe [K14231]
DN94_00130: tRNA-Pro [K14232]
DN94_01020: tRNA-Pro [K14232]
DN94_01450: tRNA-Pro [K14232]
DN94_00120: tRNA-Ser [K14233]
DN94_00140: tRNA-Ser [K14233]
DN94_00785: tRNA-Ser [K14233]
DN94_01035: tRNA-Ser [K14233]
DN94_01060: tRNA-Ser [K14233]
DN94_01000: tRNA-Thr [K14234]
DN94_02370: tRNA-Thr [K14234]
DN94_00160: tRNA-Trp [K14235]
DN94_01475: tRNA-Trp [K14235]
DN94_00155: tRNA-Tyr [K14236]
DN94_01470: tRNA-Tyr [K14236]
DN94_05360: tRNA-Tyr [K14236]
DN94_00100: tRNA-Val [K14237]
DN94_00135: tRNA-Val [K14237]
DN94_00980: tRNA-Val [K14237]
DN94_01455: tRNA-Val [K14237]
DN94_02240: tRNA-Val [K14237]
